One subsystem of EMBL GEMs Anaerofustis stercorihominis DSM 17244, a genome-scale metabolic model of Anaerofustis stercorihominis DSM 17244: 4 reactions and 3 genes.
The model file names no subsystems; reactions are grouped by the subsystem or pathway that their identifiers have in BiGG, VMH, KEGG or MetaCyc, so a group may be only a fragment of its pathway.

1. Inositol 2-dehydrogenase, EC 1.1.1.18
   Myo-Inositol + NAD+ → H+ + NADH + 2-Inosose  (cytosol)
   Genes: ANASTE_RS05850

2. 3-oxoacid CoA-transferase (Succinyl-CoA: acetoacetate), EC 2.8.3.5
   Acetoacetate + Succinyl-CoA → Acetoacetyl-CoA + Succinate  (cytosol)
   Genes: ANASTE_RS05500

3. 3-oxoacid CoA-transferase (Succinyl-CoA: 4-hydroxybutanoate)
   Gamma-hydroxybutyrate + Succinyl-CoA ⇌ Succinate + 4-Hydroxybutanoyl-CoA  (cytosol)
   Genes: ANASTE_RS05500

4. Vinylacetyl-CoA Delta-isomerase, EC 5.3.3.3
   Vinylacetyl-CoA ⇌ Crotonoyl-CoA  (cytosol)
   Genes: ANASTE_RS05495

Subsystem: Central Metabolism